Xenobiotics metabolism in Lactobacillus iners SPIN 1401G
Subsystem of AGORA2 Lactobacillus iners SPIN 1401G, a genome-scale metabolic model of Lactobacillus iners SPIN 1401G, version 2.01. It holds 16 reactions and 12 genes.
Reactions are grouped by the subsystem they have in other AGORA2 strains.

1. alcophosphamide:NAD+ oxidoreductase
   Aldophosphamide + H+ + NADH <-> Alcophosphamide + NAD+  (cytoplasm)
   Genes: HMPREF9210_RS01470

2. cis-3-Chloro-2-propene-1-ol:NAD+ oxidoreductase
   cis-3-Chloro-2-propene-1-ol + NAD+ <-> cis-3-Chloroallyl aldehyde + H+ + NADH  (cytoplasm)
   Genes: HMPREF9210_RS01470

3. Cyromazine hydrolase
   Cyclopropylmelamine + H2O + H+ <-> N-Cyclopropylammeline + Ammonium  (cytoplasm)
   Genes: HMPREF9210_RS04455

4. N-Cyclopropylammeline Hydrolase
   N-Cyclopropylammeline + H2O + H+ <-> N-Cyclopropylammelide + Ammonium  (cytoplasm)
   Genes: HMPREF9210_RS04455

5. N-Cyclopropylammelide Hydrolase
   N-Cyclopropylammelide + H2O + H+ <-> Cyanuric acid + Cyclopropylamine  (cytoplasm)
   Genes: HMPREF9210_RS04455

6. Dichloromethane chloride-lyase (chloride-hydrolysing)
   Dichloromethane + H2O <-> 2 Hydrochloric Acid + formaldehyde  (cytoplasm)
   Genes: HMPREF9210_RS03160 or WP_006734674.1

7. 5-deoxy-5-fluorocytidine aminohydrolase
   5-Deoxy-5-fluorocytidine + H2O + H+ <-> 5-Deoxy-5-fluorouridine + Ammonium  (cytoplasm)
   Genes: HMPREF9210_RS01170

8. N-Formimino-L-aspartate hydroxylase
   N-Formimino-L-aspartate <-> H2O + Imidazolone acetate  (cytoplasm)
   Genes: HMPREF9210_RS05895

9. 2-Hydroxy-cyclohexan-1-one amidohydrolase
   epsilon-Caprolactam + H2O <-> 6-Aminohexanoate  (cytoplasm)
   Genes: HMPREF9210_RS05895

10. Trichloroethanol:NAD+ Oxidoreductase, EC 1.1.1.1
   Chloral Hydrate + H+ + NADH -> Trichloroethanol + H2O + NAD+  (cytoplasm)
   Genes: HMPREF9210_RS01470

11. 4-hydroxy-5-phenyltetrahydro-1,3-oxazin-2-one:NAD+ oxidoreductase
   4-Hydroxy-5-phenyltetrahydro-1,3-oxazin-2-one + NAD+ <-> 5-Phenyl-1,3-oxazinane-2,4-dione + H+ + NADH  (cytoplasm)
   Genes: HMPREF9210_RS01470

12. ATP:5-methyldeoxycytidine-5-phosphate phosphotransferase
   ATP + Deoxy-5-methylcytidylate <-> 5-Methyldeoxycytidine diphosphate + ADP  (cytoplasm)
   Genes: pyrH

13. 2-phenyl-1,3-propanediol monocarbamate:NAD+ oxidoreductase
   2-Phenyl-1,3-propanediol monocarbamate + NAD+ <-> 3-Carbamoyl-2-phenylpropionaldehyde + H+ + NADH  (cytoplasm)
   Genes: HMPREF9210_RS01470

14. ATP:streptomycin 6-phosphotransferase
   ATP + Streptomycin <-> ADP + Streptomycin 6-phosphate  (cytoplasm)
   Genes: WP_006733312.1 or HMPREF9210_RS00680 or HMPREF9210_RS00685

15. trans-3-Chloro-2-propene-1-ol:NAD+ oxidoreductase
   NAD+ + trans-3-Chloro-2-propene-1-ol <-> H+ + NADH + trans-3-Chloroallyl aldehyde  (cytoplasm)
   Genes: HMPREF9210_RS01470

16. ATP:viomycin O-phosphotransferase
   ATP + Viomycin <-> ADP + H+ + O-Phosphoviomycin  (cytoplasm)
   Genes: WP_050793191.1 or WP_006738222.1